A KEGG organism pathway
Organism: Sphingorhabdus sp. M41 (Prokaryotes > Bacteria > Alphaproteobacteria > Sphingorhabdus)
Projected from a reference pathway through KEGG orthologs, so not all of it need apply to this organism.

Reactions
- 5-Fluoromuconolactone => 2-Maleylacetate. 5-Fluoromuconolactone + H2O <=> 2-Maleylacetate + Hydrofluoric acid (R08120, EC 3.1.1.45). Catalysed by carboxymethylenebutenolidase: AZE99_02900, AZE99_00035.
- 4-Fluoromuconolactone => 2-Maleylacetate. 4-Fluoromuconolactone + H2O <=> 2-Maleylacetate + Hydrofluoric acid (R08121, EC 3.1.1.45). Catalysed by carboxymethylenebutenolidase: AZE99_02900, AZE99_00035.

The pathway described above: Fluorobenzoate degradation - Sphingorhabdus sp. M41
KEGG pathway sphg00364
Class: Metabolism > Xenobiotics biodegradation and metabolism
